Biotin metabolism in Psychrobacter cryohalolentis
Subsystem of Psychrobacter_cryohalolentis_S24_bc20_testmultiplegenomes (TheMEMOLab/SalmonMicrobialGenomeAtlas_SMGA), a genome-scale metabolic model of Psychrobacter cryohalolentis. It holds 6 reactions and 7 genes.

1. 8-amino-7-oxononanoate synthase (AOXSr), EC 2.3.1.47
   L-alanine + H+ + Pimeloyl-CoA <=> 8-Amino-7-oxononanoate + CO2 + CoA  (cytosol)
   Genes: Psychrobacter_cryohalolentis_S24_bc20__testmultiplegenomes.RAST.CDS.2633 or Psychrobacter_cryohalolentis_S24_bc20__testmultiplegenomes.RAST.CDS.2634

2. adenosylmethionine-8-amino-7-oxononanoate transaminase (AMAOTr), EC 2.6.1.62
   8-Amino-7-oxononanoate + S-Adenosyl-L-methionine <=> S-Adenosyl-4-methylthio-2-oxobutanoate + 7,8-Diaminononanoate  (cytosol)
   Genes: Psychrobacter_cryohalolentis_S24_bc20__testmultiplegenomes.RAST.CDS.399

3. dethiobiotin synthase (DBTS), EC 6.3.3.3
   ATP + CO2 + 7,8-Diaminononanoate => ADP + Dethiobiotin + 3 H+ + phosphate  (cytosol)
   Genes: Psychrobacter_cryohalolentis_S24_bc20__testmultiplegenomes.RAST.CDS.400

4. biotin-[acetyl-CoA-carboxylase] ligase, irreversible (BACCLi)
   Biotinyl-5-AMP + Diphosphate => ATP + Biotin + H+  (cytosol)
   Genes: Psychrobacter_cryohalolentis_S24_bc20__testmultiplegenomes.RAST.CDS.383

5. Holocarboxylase Synthestase (Biotin Protein Ligase) (BTNPL)
   Apocarboxylase (Lys residue) + Biotinyl-5-AMP => AMP + Holocarboxylase (biotin covalent bound to Lys residue of apoC) + H+  (cytosol)
   Genes: Psychrobacter_cryohalolentis_S24_bc20__testmultiplegenomes.RAST.CDS.383

6. biotin-carboxyl-carrier-protein:carbon-dioxide ligase (ADP-forming) (BTNCLi)
   Holocarboxylase (biotin covalent bound to Lys residue of apoC) + ATP + Bicarbonate => ADP + Carboxybiotin-carboxyl-carrier protein + H+ + phosphate  (cytosol)
   Genes: Psychrobacter_cryohalolentis_S24_bc20__testmultiplegenomes.RAST.CDS.1292 and Psychrobacter_cryohalolentis_S24_bc20__testmultiplegenomes.RAST.CDS.1293

Genes: Psychrobacter_cryohalolentis_S24_bc20__testmultiplegenomes.RAST.CDS.399, Psychrobacter_cryohalolentis_S24_bc20__testmultiplegenomes.RAST.CDS.2633, Psychrobacter_cryohalolentis_S24_bc20__testmultiplegenomes.RAST.CDS.2634, Psychrobacter_cryohalolentis_S24_bc20__testmultiplegenomes.RAST.CDS.383, Psychrobacter_cryohalolentis_S24_bc20__testmultiplegenomes.RAST.CDS.1292, Psychrobacter_cryohalolentis_S24_bc20__testmultiplegenomes.RAST.CDS.1293, Psychrobacter_cryohalolentis_S24_bc20__testmultiplegenomes.RAST.CDS.400